One subsystem of Lactobacillus fructivorans KCTC 3543 = DSM 20203 (Tjmoutinho/Lactobacillus), a genome-scale metabolic model of Fructilactobacillus fructivorans: 3 reactions and 2 genes.
The model file names no subsystems; reactions are grouped by the subsystem or pathway that their identifiers have in BiGG, VMH, KEGG or MetaCyc, so a group may be only a fragment of its pathway.

reaction | equation | compartment | EC | gene rule | PMID
(R,R)-Butane-2,3-diol:NAD+ oxidoreductase | NAD + BDOH ⇌ NADH + H+ + ACTN | cytosol | 1.1.1.4 | 941770_._4_._peg_._580 | -
(R)-Acetoin racemase | ACTN ⇌ (S)-Acetoin | cytosol | 5.1.2.4 | 941770_._4_._peg_._156 | -
Acetoin:NAD+ oxidoreductase | NAD + ACTN ⇌ NADH + H+ + DTYL | cytosol | 1.1.1.-, 1.1.1.304, 1.1.1.5 | 941770_._4_._peg_._580 | -

Subsystem: Butanoate metabolism